Path2Models BMID000000140657: Nicotinate and nicotinamide metabolism
Organism: Aeromonas veronii (strain B565)
28 reactions and 35 genes.
The model assigns no subsystems; reactions are grouped by the KEGG pathway of their KEGG reaction, so a group may be only a fragment of its pathway. Arrows are two-way because the pipeline did not curate directions.

reaction | equation | compartment | EC | gene rule | PMID
L-aspartate:oxygen oxidoreductase | H(+) + hydrogen peroxide + Iminoaspartate ⇌ dioxygen + L-aspartate(1-) | intracellular | 1.4.3.16 | B565_0774 or MetaCyc_GHKF_806_MONOMER | -
L-aspartate:NADP+ oxidoreductase (deaminating) | H(+) + H(+) + Iminoaspartate + NADPH ⇌ L-aspartate(1-) + NADP(+) | intracellular | 1.4.1.21 | B565_0774 | -
L-aspartate:NAD+ oxidoreductase (deaminating) | H(+) + H(+) + NADH(2-) + Iminoaspartate ⇌ L-aspartate(1-) + NAD(+) | intracellular | 1.4.1.21 | B565_0774 | -
Deamido-NAD+:L-glutamine amido-ligase (AMP-forming) | H2O + ATP + deamido-NAD(2-) + L-glutamine zwitterion ⇌ H(+) + diphosphate(3-) + AMP + NAD(+) + L-glutamate | intracellular | 6.3.1.5, 6.3.5.1 | B565_3461 or MetaCyc_GHKF_3560_MONOMER | -
NAD+ phosphohydrolase | H2O + NAD(+) ⇌ 2 H(+) + AMP + beta-nicotinamide D-ribonucleotide | intracellular | 3.6.1.22, 3.6.1.9, 6.5.1.2 | B565_0756 or MetaCyc_GHKF_245_MONOMER | -
ATP:nicotinamide-nucleotide adenylyltransferase | H(+) + ATP + beta-nicotinamide D-ribonucleotide ⇌ diphosphate(3-) + NAD(+) | intracellular | 2.7.7.1, 2.7.7.18 | B565_0900 | -
ATP:NAD+ 2'-phosphotransferase | H(+) + NADP(+) + ADP ⇌ ATP + NAD(+) | intracellular | 2.7.1.23 | B565_2765 or B565_3775 or B565_3776 or MetaCyc_GHKF_1688_MONOMER or MetaCyc_GHKF_2850_MONOMER | -
NADPH:NAD+ oxidoreductase | NADPH + NAD(+) ⇌ NADH(2-) + NADP(+) | intracellular | 1.6.1.1, 1.6.1.2 | B565_3775 or B565_3776 or B565_2765 or MetaCyc_GHKF_3898_MONOMER or MetaCyc_GHKF_3899_MONOMER | -
6-hydroxy-3-succinoylpyridine hydrolase | 2 H(+) + 2 NADH(2-) + dioxygen + 4-(6-hydroxypyridin-3-yl)-4-oxobutanoate ⇌ 4-oxobutanoate + H2O + 2 NAD(+) + pyridine-2,5-diol | intracellular | 1.14.13.163, 3.7.1.- | - | -
2,5-dihydroxypyridine:oxygen 5,6-oxidoreductase | H(+) + N-formylmaleamate ⇌ dioxygen + pyridine-2,5-diol | intracellular | 1.13.11.9 | - | -
deamido-NAD+:ammonia ligase (AMP-forming) | H(+) + diphosphate(3-) + AMP + NAD(+) ⇌ NH4(+) + ATP + deamido-NAD(2-) | intracellular | 6.3.1.5, 6.3.5.1 | B565_3461 or MetaCyc_GHKF_3560_MONOMER | -
Deamino-NAD+ nucleotidohydrolase | H2O + deamido-NAD(2-) ⇌ 2 H(+) + AMP + nicotinate beta-D-ribonucleotide | intracellular | 3.6.1.22, 3.6.1.9 | B565_0756 | -
Nicotinate-nucleotide:pyrophosphate phosphoribosyltransferase (carboxylating) | 2 H(+) + 5-phosphoribosyl diphosphate + quinolinate(2-) ⇌ diphosphate(3-) + CO(2) + nicotinate beta-D-ribonucleotide | intracellular | 2.4.2.19 | B565_0360 or MetaCyc_GHKF_375_MONOMER | -
Nicotinate D-ribonucleotide phosphohydrolase | nicotinate beta-D-ribonucleotide + H2O ⇌ beta-D-ribosylnicotinate + phosphate | intracellular | 3.1.3.5 | B565_0721 or B565_0997 or B565_1736 or B565_2221 or B565_3205 | -
Nicotinate D-ribonucleoside:orthophosphate ribosyltransferase | H(+) + nicotinate + alpha-D-ribose 1-phosphate(2-) ⇌ beta-D-ribosylnicotinate + phosphate | intracellular | 2.4.2.1 | B565_3450 | -
ATP:nicotinamide-nucleotide adenylyltransferase | H(+) + nicotinate beta-D-ribonucleotide + ATP ⇌ diphosphate(3-) + deamido-NAD(2-) | intracellular | 2.7.7.1, 2.7.7.18 | B565_0900 or MetaCyc_GHKF_939_MONOMER | -
Nicotinate D-ribonucleotide:diphosphate phosphoribosyltransferase | H(+) + nicotinate + 5-phosphoribosyl diphosphate ⇌ diphosphate(3-) + nicotinate beta-D-ribonucleotide | intracellular | 2.4.2.11 | B565_3847 or MetaCyc_GHKF_3971_MONOMER | -
Nicotinamide-D-ribonucleotide amidohydrolase | H2O + beta-nicotinamide D-ribonucleotide ⇌ NH4(+) + nicotinate beta-D-ribonucleotide | intracellular | 3.5.1.42 | MetaCyc_GHKF_3719_MONOMER | -
Nicotinamide amidohydrolase | H2O + nicotinamide ⇌ NH4(+) + nicotinate | intracellular | 3.5.1.19 | B565_3846 or MetaCyc_GHKF_758_MONOMER or MetaCyc_GHKF_3970_MONOMER | -
maleamate amidohydrolase | H2O + maleamate ⇌ maleate(2-) + NH4(+) | intracellular | 3.5.1.107 | - | -
Maleate cis-trans-isomerase | fumarate(2-) ⇌ maleate(2-) | intracellular | 5.2.1.1 | - | -
NADP+ 2'-phosphohydrolase | H2O + NADP(+) ⇌ NAD(+) + phosphate | intracellular | 3.1.3.- | - | -
NAD nucleosidase, mitochondrial | H2O + NAD(+) ⇌ H(+) + nicotinamide + ADP-D-ribose | intracellular | 3.2.2.5, 3.2.2.6, 3.5.1.- | - | -
N-Ribosylnicotinamide:orthophosphate ribosyltransferase | H(+) + nicotinamide + alpha-D-ribose 1-phosphate(2-) ⇌ beta-nicotinamide D-riboside + phosphate | intracellular | 2.4.2.1 | B565_3450 | -
Nicotinamide ribonucleotide phosphohydrolase | H2O + beta-nicotinamide D-ribonucleotide ⇌ beta-nicotinamide D-riboside + phosphate | intracellular | 3.1.3.5 | B565_0721 or B565_0997 or B565_1736 or B565_2221 or B565_3205 or MetaCyc_GHKF_749_MONOMER or MetaCyc_GHKF_1043_MONOMER or MetaCyc_GHKF_1800_MONOMER or MetaCyc_GHKF_2294_MONOMER | -
Nicotinamide D-ribonucleotide phosphoribohydrolase | H2O + beta-nicotinamide D-ribonucleotide ⇌ H(+) + nicotinamide + D-ribose 5-phosphate | intracellular | 3.2.2.14 | - | -
glycerone phosphate:iminosuccinate alkyltransferase (cyclizing) | Iminoaspartate + glycerone phosphate ⇌ 2 H2O + quinolinate(2-) + phosphate | intracellular | 2.5.1.72 | B565_0629 or MetaCyc_GHKF_657_MONOMER | -
N-formylmaleamic acid amidohydrolase | H2O + N-formylmaleamate ⇌ H(+) + formate + maleamate | intracellular | 3.5.1.106 | - | -